Cardiolipin Biosynthesis CL(18:0/16:1(9Z)/16:1(9Z)/16:0) (SMP0027967, PW028844)

Organism: Homo sapiens
Category: Metabolite Pathway / Metabolic

Description:
Cardiolipin (CL) is an important component of the inner mitochondrial membrane where it constitutes about 20% of the total lipid composition. It is essential for the optimal function of numerous enzymes that are involved in mitochondrial energy metabolism. (Wikipedia) Cardiolipin biosynthesis occurs mainly in the mitochondria, but there also exists an alternative synthesis route for CDP-diacylglycerol that takes place in the endoplasmic reticulum. This second route may supplement this pathway. All membrane-localized enzymes are coloured dark green in the image. First, dihydroxyacetone phosphate (or glycerone phosphate) from glycolysis is used by the cytosolic enzyme glycerol-3-phosphate dehydrogenase [NAD(+)] to synthesize sn-glycerol 3-phosphate. Second, the mitochondrial outer membrane enzyme glycerol-3-phosphate acyltransferase esterifies an acyl-group to the sn-1 position of sn-glycerol 3-phosphate to form 1-acyl-sn-glycerol 3-phosphate (lysophosphatidic acid or LPA). Third, the enzyme 1-acyl-sn-glycerol-3-phosphate acyltransferase converts LPA into phosphatidic acid (PA or 1,2-diacyl-sn-glycerol 3-phosphate) by esterifying an acyl-group to the sn-2 position of the glycerol backbone. PA is then transferred to the inner mitochondrial membrane to continue cardiolipin synthesis. Fourth, magnesium-dependent phosphatidate cytidylyltransferase catalyzes the conversion of PA into CDP-diacylglycerol. Fifth, CDP-diacylglycerol--glycerol-3-phosphate 3-phosphatidyltransferase synthesizes phosphatidylglycerophosphate (PGP). Sixth, phosphatidylglycerophosphatase and protein-tyrosine phosphatase dephosphorylates PGP to form phosphatidylglycerol (PG). Last, cardiolipin synthase catalyzes the synthesis of cardiolipin by transferring a phosphatidyl group from a second CDP-diacylglycerol to PG. It requires a divalent metal cation cofactor.

Proteins:
Phosphatidate cytidylyltransferase 2 (CDS2, O95674); Cardiolipin synthase (CRLS1, Q9UJA2); CDP-diacylglycerol--glycerol-3-phosphate 3-phosphatidyltransferase, mitochondrial (PGS1, Q32NB8); Glycerol-3-phosphate acyltransferase 1, mitochondrial (GPAM, Q9HCL2); Glycerol-3-phosphate dehydrogenase [NAD(+)], cytoplasmic (GPD1, P21695); Phosphatidylglycerophosphatase and protein-tyrosine phosphatase 1 (PTPMT1, Q8WUK0); 1-acyl-sn-glycerol-3-phosphate acyltransferase epsilon (AGPAT5, Q9NUQ2)

Metabolites:
CDP-DG(16:1(9Z)/16:0); CDP-DG(18:0/16:1(9Z)); CL(18:0/16:1(9Z)/16:1(9Z)/16:0); Coenzyme A; Cytidine monophosphate; Cytidine triphosphate; Dihydroxyacetone phosphate; Glycerol 3-phosphate; Hydrogen Ion; LPA(18:0/0:0); NAD; NADH; PA(18:0/16:1(9Z)); PG(18:0/16:1(9Z)); PGP(18:0/16:1(9Z)); Palmitoleyl-CoA; Phosphate; Pyrophosphate; Stearoyl-CoA; Water

Reactions:
1. NADH + Dihydroxyacetone phosphate + Hydrogen Ion => NAD + Glycerol 3-phosphate; enzyme: Glycerol-3-phosphate dehydrogenase [NAD(+)], cytoplasmic (GPD1)
2. Stearoyl-CoA + Glycerol 3-phosphate => Coenzyme A + LPA(18:0/0:0); enzyme: Glycerol-3-phosphate acyltransferase 1, mitochondrial (GPAM)
3. LPA(18:0/0:0) + Palmitoleyl-CoA => Coenzyme A + PA(18:0/16:1(9Z)); enzyme: 1-acyl-sn-glycerol-3-phosphate acyltransferase epsilon (AGPAT5)
4. Cytidine triphosphate + PA(18:0/16:1(9Z)) => Pyrophosphate + CDP-DG(18:0/16:1(9Z)); enzyme: Phosphatidate cytidylyltransferase 2 (CDS2); EC 2.7.7.41
5. CDP-DG(18:0/16:1(9Z)) + Glycerol 3-phosphate => Cytidine monophosphate + PGP(18:0/16:1(9Z)); enzyme: CDP-diacylglycerol--glycerol-3-phosphate 3-phosphatidyltransferase, mitochondrial (PGS1); EC 2.7.8.5
6. Water + PGP(18:0/16:1(9Z)) => PG(18:0/16:1(9Z)) + Phosphate; enzyme: Phosphatidylglycerophosphatase and protein-tyrosine phosphatase 1 (PTPMT1)
7. PG(18:0/16:1(9Z)) + CDP-DG(16:1(9Z)/16:0) => Cytidine monophosphate + CL(18:0/16:1(9Z)/16:1(9Z)/16:0); enzyme: Cardiolipin synthase (CRLS1)

Linked pathways:
Glycolysis via Dihydroxyacetone phosphate

References:
PMID 16678169, PMID 21173190, PMID 22409430, PMID 18238778, PMID 16460752, PMID 24549054, PMID 7772607, PMID 14702039, PMID 17974005